A KEGG organism pathway
Organism: Vibrio anguillarum 775 (Prokaryotes > Bacteria > other Gammaproteobacteria > Vibrio)
The steps and any description are KEGG's general ones. This genome's genes are matched to them by orthology.

## Reaction sequence 1
1) L-Aspartate => 4-Phospho-L-aspartate. ATP + L-Aspartate <=> ADP + 4-Phospho-L-aspartate (R00480, EC 2.7.2.4). Catalysed by aspartate kinase: VAA_00707, VAA_01747, VAA_00902; bifunctional aspartokinase / homoserine dehydrogenase 1: VAA_03684; bifunctional aspartokinase / homoserine dehydrogenase 2: VAA_02581.
2) 4-Phospho-L-aspartate => L-Aspartate 4-semialdehyde. L-Aspartate 4-semialdehyde + Orthophosphate + NADP+ <=> 4-Phospho-L-aspartate + NADPH + H+ (R02291, EC 1.2.1.11). Catalysed by aspartate-semialdehyde dehydrogenase: VAA_03356, VAA_03430.
3) L-Aspartate 4-semialdehyde => (2S,4S)-4-Hydroxy-2,3,4,5-tetrahydrodipicolinate. L-Aspartate 4-semialdehyde + Pyruvate <=> (2S,4S)-4-Hydroxy-2,3,4,5-tetrahydrodipicolinate + H2O (R10147, EC 4.3.3.7). Catalysed by 4-hydroxy-tetrahydrodipicolinate synthase: VAA_03482.
4) (2S,4S)-4-Hydroxy-2,3,4,5-tetrahydrodipicolinate => 2,3,4,5-Tetrahydrodipicolinate. 2,3,4,5-Tetrahydrodipicolinate + NAD+ + H2O <=> (2S,4S)-4-Hydroxy-2,3,4,5-tetrahydrodipicolinate + NADH + H+ (R04198, EC 1.17.1.8). Catalysed by 4-hydroxy-tetrahydrodipicolinate reductase: VAA_03706. Alternatively: 2,3,4,5-Tetrahydrodipicolinate + NADP+ + H2O <=> (2S,4S)-4-Hydroxy-2,3,4,5-tetrahydrodipicolinate + NADPH + H+ (R04199, EC 1.17.1.8). Catalysed by 4-hydroxy-tetrahydrodipicolinate reductase: VAA_03706.
5) 2,3,4,5-Tetrahydrodipicolinate => N-Succinyl-2-L-amino-6-oxoheptanedioate. Succinyl-CoA + 2,3,4,5-Tetrahydrodipicolinate + H2O <=> CoA + N-Succinyl-2-L-amino-6-oxoheptanedioate (R04365, EC 2.3.1.117). Catalysed by 2,3,4,5-tetrahydropyridine-2,6-dicarboxylate N-succinyltransferase: VAA_03641.
6) N-Succinyl-2-L-amino-6-oxoheptanedioate <=> N-Succinyl-LL-2,6-diaminoheptanedioate. N-Succinyl-LL-2,6-diaminoheptanedioate + 2-Oxoglutarate <=> N-Succinyl-2-L-amino-6-oxoheptanedioate + L-Glutamate (R04475, EC 2.6.1.17). Catalysed by acetylornithine/N-succinyldiaminopimelate aminotransferase: VAA_02647.
7) N-Succinyl-LL-2,6-diaminoheptanedioate => LL-2,6-Diaminoheptanedioate. N-Succinyl-LL-2,6-diaminoheptanedioate + H2O <=> Succinate + LL-2,6-Diaminoheptanedioate (R02734, EC 3.5.1.18). Catalysed by succinyl-diaminopimelate desuccinylase: VAA_03478.
8) LL-2,6-Diaminoheptanedioate <=> meso-2,6-Diaminoheptanedioate (R02735, EC 5.1.1.7). Catalysed by diaminopimelate epimerase: VAA_01956.
9) meso-2,6-Diaminoheptanedioate => L-Lysine. meso-2,6-Diaminoheptanedioate <=> L-Lysine + CO2 (R00451, EC 4.1.1.20). Catalysed by diaminopimelate decarboxylase: VAA_01955.

## Further reactions
  meso-2,6-Diaminoheptanedioate => UDP-N-acetylmuramoyl-L-alanyl-gamma-D-glutamyl-meso-2,6-diaminopimelate. ATP + UDP-N-acetylmuramoyl-L-alanyl-D-glutamate + meso-2,6-Diaminoheptanedioate <=> ADP + Orthophosphate + UDP-N-acetylmuramoyl-L-alanyl-gamma-D-glutamyl-meso-2,6-diaminopimelate (R02788, EC 6.3.2.13). Catalysed by UDP-N-acetylmuramoyl-L-alanyl-D-glutamate--2,6-diaminopimelate ligase: VAA_03721.
  UDP-N-acetylmuramoyl-L-alanyl-gamma-D-glutamyl-meso-2,6-diaminopimelate => UDP-N-acetylmuramoyl-L-alanyl-D-glutamyl-6-carboxy-L-lysyl-D-alanyl-D-alanine. ATP + UDP-N-acetylmuramoyl-L-alanyl-gamma-D-glutamyl-meso-2,6-diaminopimelate + D-Alanyl-D-alanine <=> ADP + Orthophosphate + UDP-N-acetylmuramoyl-L-alanyl-D-glutamyl-6-carboxy-L-lysyl-D-alanyl-D-alanine (R04617, EC 6.3.2.10). Catalysed by UDP-N-acetylmuramoyl-tripeptide--D-alanyl-D-alanine ligase: VAA_03720.
  L-Homoserine <=> L-Aspartate 4-semialdehyde. L-Homoserine + NAD+ <=> L-Aspartate 4-semialdehyde + NADH + H+ (R01773, EC 1.1.1.3). Catalysed by bifunctional aspartokinase / homoserine dehydrogenase 1: VAA_03684; bifunctional aspartokinase / homoserine dehydrogenase 2: VAA_02581.
  L-Homoserine <=> L-Aspartate 4-semialdehyde. L-Homoserine + NADP+ <=> L-Aspartate 4-semialdehyde + NADPH + H+ (R01775, EC 1.1.1.3). Catalysed by bifunctional aspartokinase / homoserine dehydrogenase 1: VAA_03684; bifunctional aspartokinase / homoserine dehydrogenase 2: VAA_02581.

This pathway is Lysine biosynthesis - Vibrio anguillarum 775.
KEGG pathway van00300
Class: Metabolism > Amino acid metabolism

## Modules complete in this genome
  Lysine biosynthesis, succinyl-DAP pathway, aspartate => lysine (M00016)
